1359155.3 (emmamglass/PATHGENN): genome-scale metabolic model of Anaplasma phagocytophilum str. ApWI1
File 1359155.3.sbml in the GitHub repository emmamglass/PATHGENN.

The model has 622 reactions, 711 metabolites and 280 genes. Metabolites by compartment: cytosol 673, extracellular 38.
The model file names no subsystems; reactions are grouped by the subsystem or pathway that their identifiers have in BiGG, VMH, KEGG or MetaCyc, so a group may be only a fragment of its pathway.

Subsystems (reactions, genes):
- Reactions with no subsystem: 78, 38
- Purine metabolism: 46, 37
- Exchange and demand reactions: 45, 0
- Fatty acid biosynthesis: 40, 8
- Transport: 35, 0
- Pyrimidine metabolism: 32, 24
- Ubiquinone and other terpenoid-quinone biosynthesis: 17, 10
- Glycolysis / Gluconeogenesis: 14, 14
- Porphyrin and chlorophyll metabolism: 14, 12
- Fatty acid elongation: 13, 2
- Citrate cycle (TCA cycle): 12, 13
- Pentose phosphate pathway: 10, 10
- Glycine, serine and threonine metabolism: 10, 10
- Nicotinate and nicotinamide metabolism: 10, 7
- Folate biosynthesis: 9, 7
- Tyrosine metabolism: 9, 2
- Arginine and proline metabolism: 9, 7
- Terpenoid backbone biosynthesis: 9, 8
- Riboflavin metabolism: 9, 8
- Pantothenate and CoA biosynthesis: 9, 8
- Glycerophospholipid metabolism: 8, 7
- Alanine, aspartate and glutamate metabolism: 8, 9
- Cysteine and methionine metabolism: 8, 7
- Thiamine metabolism: 8, 7
- Vitamin B6 metabolism: 8, 5
- Valine, leucine and isoleucine degradation: 8, 4
- One carbon pool by folate: 6, 8
- Tryptophan metabolism: 6, 3
- Drug metabolism - cytochrome P450: 6, 2
- Biotin metabolism: 6, 8
- Phenylalanine metabolism: 5, 5
- Nitrogen metabolism: 5, 7
- Glutathione metabolism: 5, 5
- Methane metabolism: 4, 4
- Selenocompound metabolism: 4, 10
- Benzoate degradation: 4, 4
- Aminobenzoate degradation: 4, 2
- Amino sugar and nucleotide sugar metabolism: 4, 2
- Phenylpropanoid biosynthesis: 3, 2
- Phenylalanine, tyrosine and tryptophan biosynthesis: 3, 1
- Glyoxylate and dicarboxylate metabolism: 3, 6
- Pyruvate metabolism: 3, 3
- Fructose and mannose metabolism: 3, 2
- Monoterpenoid biosynthesis: 3, 1
- Fatty Acid Degradation: 3, 3
- Aminoacyl-tRNA biosynthesis: 2, 3
- Carbon fixation in photosynthetic organisms: 2, 4
- Histidine metabolism: 2, 2
- beta-Alanine metabolism: 2, 2
- Drug metabolism - other enzymes: 2, 2
- Lysine biosynthesis: 2, 3
- molybdenum cofactor biosynthesis: 2, 3
- Styrene degradation: 2, 3
- Naphthalene degradation: 2, 1
- Inositol phosphate metabolism: 2, 1
- Sulfur metabolism: 2, 0
- Biosynthesis of ansamycins: 1, 3
- pyruvate fermentation to acetate and lactate I: 1, 5
- superpathway of cytosolic glycolysis (plants), pyruvate dehydrogenase and TCA cycle: 1, 4
- superpathway of seleno-compound metabolism: 1, 1
- Peptidoglycan biosynthesis: 1, 2
- Lipoic acid metabolism: 1, 2
- Lipopolysaccharide biosynthesis: 1, 1
- Xylene degradation: 1, 2
- Limonene and pinene degradation: 1, 1
- unsaturated, even numbered fatty acid beta-oxidation: 1, 1
- Biosynthesis of unsaturated fatty acids: 1, 3
- Chlorocyclohexane and chlorobenzene degradation: 1, 1
- Metabolism of xenobiotics by cytochrome P450: 1, 1
- Chloroalkane and chloroalkene degradation: 1, 1
- Retinol metabolism: 1, 1
- C5-Branched dibasic acid metabolism: 1, 2
- Butanoate metabolism: 1, 1
- Streptomycin biosynthesis: 1, 1
- Steroid degradation: 1, 1
- Starch and sucrose metabolism: 1, 1
- gallate degradation II: 1, 1
- C4 photosynthetic carbon assimilation cycle, NAD-ME type: 1, 0
- Carbon fixation pathways in prokaryotes: 1, 0
- Pentose and glucuronate interconversions: 1, 0
- anaerobic aromatic compound degradation (Thauera aromatica): 1, 0
- iron reduction and absorption: 1, 0
- mixed acid fermentation: 1, 0
- assimilatory sulfate reduction III: 1, 0
- L-alanine fermentation to propanoate and acetate: 1, 0
- Toluene degradation: 1, 0
- 2-oxobutanoate degradation I: 1, 0
- 2-deoxy-D-ribose degradation I: 1, 0
- Propanoate metabolism: 1, 0
- sorbitol biosynthesis II: 1, 0
- L-cysteine degradation III: 1, 0
- 2'-deoxy-alpha-D-ribose 1-phosphate degradation: 1, 0
- Glycerolipid metabolism: 1, 0
- superpathway of bacteriochlorophyll a biosynthesis: 1, 0
- thioredoxin pathway: 1, 0
- oxygenic photosynthesis: 1, 0
- homolactic fermentation: 1, 0
- reductive TCA cycle II: 1, 0

Biomass reaction Biomass Reaction: 0.4 Protein biosynthesis + 0.15 RNA transcription + 0.05 DNA replication + 0.05 Lipid + 0.2 Cofactor Pool + 20 H2O + 20 ATP => Biomass + 20 ADP + 20 Phosphate